Arginine biosynthesis in Saccharomyces cerevisiae S288C
Subsystem of The Consensus Genome-Scale Metabolic Model of Yeast (hongzhonglu/digital_cell_course), a genome-scale metabolic model of Saccharomyces cerevisiae S288C. It holds 8 reactions and 7 genes.

1. N-acteylglutamate synthase, EC 2.3.1.1, 2.3.1.35
   acetyl-CoA + L-glutamate <-> coenzyme A + H+ + N-acetyl-L-glutamate  (mitochondrion)
   Genes: ARG2 or ARG7
   KEGG R00259; MetaNetX MNXR95259

2. acetylglutamate kinase, EC 1.2.1.38, 2.7.2.8
   ATP + N-acetyl-L-glutamate -> ADP + N-acetyl-L-gamma-glutamyl phosphate  (mitochondrion)
   Genes: ARG56
   KEGG R02649; MetaNetX MNXR95256

3. N-acetyl-g-glutamyl-phosphate reductase, EC 1.2.1.38, 2.7.2.8
   H+ + N-acetyl-L-gamma-glutamyl phosphate + NADPH -> 2-acetamido-5-oxopentanoate + NADP(+) + phosphate  (mitochondrion)
   Genes: ARG56
   KEGG R03443; MetaNetX MNXR95530

4. acteylornithine transaminase, EC 2.6.1.11
   2-acetamido-5-oxopentanoate + L-glutamate -> 2-oxoglutarate + N(2)-acetyl-L-ornithine  (mitochondrion)
   Genes: ARG8
   KEGG R02283; MetaNetX MNXR95388

5. ornithine transacetylase, EC 2.3.1.1, 2.3.1.35
   L-glutamate + N(2)-acetyl-L-ornithine -> N-acetyl-L-glutamate + ornithine  (mitochondrion)
   Genes: ARG7
   KEGG R02282; MetaNetX MNXR102221

6. ornithine carbamoyltransferase, EC 2.1.3.3
   carbamoyl phosphate + ornithine -> H+ + L-citrulline + phosphate  (cytoplasm)
   Genes: ARG3
   KEGG R01398; MetaNetX MNXR102137

7. argininosuccinate synthase, EC 6.3.4.5
   ATP + L-aspartate + L-citrulline <-> (N(omega)-L-arginino)succinic acid + AMP + diphosphate + H+  (cytoplasm)
   Genes: ARG1
   Evidence: PMID 35347
   KEGG R01954; MetaNetX MNXR138060
   Note: MetaNetX ID curated (PR #220)

8. argininosuccinate lyase, EC 4.3.2.1
   (N(omega)-L-arginino)succinic acid <-> fumarate + L-arginine  (cytoplasm)
   Genes: ARG4
   KEGG R01086; MetaNetX MNXR138059
   Note: MetaNetX ID curated (PR #220)

Genes: ARG56, ARG8, ARG4, ARG1, ARG2, ARG7, ARG3